Valine, leucine, and isoleucine metabolism in Pseudomonas putida KT2440
Subsystem of conversion (pg42876/Formicicum_project), a genome-scale metabolic model of Pseudomonas putida KT2440. It holds 17 reactions and 8 genes.
The model file names no subsystems; reactions are grouped by the subsystem or pathway that their identifiers have in BiGG, VMH, KEGG or MetaCyc, so a group may be only a fragment of its pathway.

reaction | equation | compartment | EC | gene rule | PMID
Nicotinamideadeninedinucleotidephosphate+(R)-2,3-Dihydroxy-3-methylbutanoate<=>(S)-2-Acetolactate+H++Nicotinamideadeninedinucleotidephosphate-reduced | (R)-2,3-Dihydroxy-3-methylbutanoate_C5H9O4 + Nicotinamide adenine dinucleotide phosphate_C21H25N7O17P3 <-> (S)-2-Acetolactate_C5H7O4 + Nicotinamide adenine dinucleotide phosphate - reduced_C21H26N7O17P3 + H+_H | 4 | 1.1.1.383, 1.1.1.86 | PP_4678 | -
H++Nicotinamideadeninedinucleotidephosphate-reduced+(S)-2-Aceto-2-hydroxybutanoate<=>Nicotinamideadeninedinucleotidephosphate+(R)-2,3-Dihydroxy-3-methylpentanoate | Nicotinamide adenine dinucleotide phosphate - reduced_C21H26N7O17P3 + (S)-2-Aceto-2-hydroxybutanoate_C6H9O4 + H+_H <-> (R)-2,3-Dihydroxy-3-methylpentanoate_C6H11O4 + Nicotinamide adenine dinucleotide phosphate_C21H25N7O17P3 | 4 | 1.1.1.86 | PP_4678 | -
(R)-2,3-Dihydroxy-3-methylpentanoate=>(S)-3-Methyl-2-oxopentanoate+H2OH2O | (R)-2,3-Dihydroxy-3-methylpentanoate_C6H11O4 -> H2O H2O_H2O + (S)-3-Methyl-2-oxopentanoate_C6H9O3 | 4 | 4.2.1.9 | PP_5128 | -
L-Isoleucine+2-Oxoglutarate<=>(S)-3-Methyl-2-oxopentanoate+L-Glutamate | L-Isoleucine_C6H13NO2 + 2-Oxoglutarate_C5H4O5 <-> (S)-3-Methyl-2-oxopentanoate_C6H9O3 + L-Glutamate_C5H8NO4 | 4 | 2.6.1.42 | PP_3511 | -
L-Leucine+2-Oxoglutarate<=>L-Glutamate+4-Methyl-2-oxopentanoate | L-Leucine_C6H13NO2 + 2-Oxoglutarate_C5H4O5 <-> 4-Methyl-2-oxopentanoate_C6H9O3 + L-Glutamate_C5H8NO4 | 4 | 2.6.1.6, 2.6.1.42, 2.6.1.67 | PP_3511 | -
L-Valine+2-Oxoglutarate<=>3-Methyl-2-oxobutanoate+L-Glutamate | L-Valine_C5H11NO2 + 2-Oxoglutarate_C5H4O5 <-> 3-Methyl-2-oxobutanoate_C5H7O3 + L-Glutamate_C5H8NO4 | 4 | 2.6.1.6, 2.6.1.42 | PP_3511 | -
3-Methyl-2-oxobutanoate+H2OH2O+Acetyl-CoA=>H++CoenzymeA+3-Carboxy-3-hydroxy-4-methylpentanoate | H2O H2O_H2O + Acetyl-CoA_C23H34N7O17P3S + 3-Methyl-2-oxobutanoate_C5H7O3 -> 3-Carboxy-3-hydroxy-4-methylpentanoate_C7H10O5 + Coenzyme A_C21H32N7O16P3S + H+_H | 4 | 2.3.3.13 | PP_1025 | -
2-Isopropylmaleate+H2OH2O<=>3-Carboxy-3-hydroxy-4-methylpentanoate | H2O H2O_H2O + 2-Isopropylmaleate_C7H8O4 <-> 3-Carboxy-3-hydroxy-4-methylpentanoate_C7H10O5 | 4 | 4.2.1.33 | PP_1986 | -
Nicotinamideadeninedinucleotide+3-Carboxy-2-hydroxy-4-methylpentanoate<=>3-Carboxy-4-methyl-2-oxopentanoate+H++Nicotinamideadeninedinucleotide-reduced | Nicotinamide adenine dinucleotide_C21H26N7O14P2 + 3-Carboxy-2-hydroxy-4-methylpentanoate_C7H10O5 <-> Nicotinamide adenine dinucleotide - reduced_C21H27N7O14P2 + H+_H + 3-Carboxy-4-methyl-2-oxopentanoate_C7H8O5 | 4 | 1.1.1.85 | PP_1988 | -
3-Carboxy-4-methyl-2-oxopentanoate+H+=>4-Methyl-2-oxopentanoate+CO2CO2 | H+_H + 3-Carboxy-4-methyl-2-oxopentanoate_C7H8O5 -> CO2 CO2_CO2 + 4-Methyl-2-oxopentanoate_C6H9O3 | 4 | 1.1.1.85 | - | -
H++Pyruvate=>(S)-2-Acetolactate+CO2CO2 | 2 Pyruvate_C3H3O3 + H+_H -> CO2 CO2_CO2 + (S)-2-Acetolactate_C5H7O4 | 4 | 2.2.1.6 | PP_4679 | -
H++2-Oxobutanoate+Pyruvate=>(S)-2-Aceto-2-hydroxybutanoate+CO2CO2 | 2-Oxobutanoate_C4H5O3 + Pyruvate_C3H3O3 + H+_H -> CO2 CO2_CO2 + (S)-2-Aceto-2-hydroxybutanoate_C6H9O4 | 4 | 2.2.1.6 | PP_4679 | -
O2O2+Isobutyryl-CoA=>2-Methylprop-2-enoyl-CoA+H2OH2O | 2 Isobutyryl-CoA_C25H38N7O17P3S + O2 O2_O2 -> 2 H2O H2O_H2O + 2 2-Methylprop-2-enoyl-CoA_C25H36N7O17P3S | 4 | 1.3.99.2 | - | -
3-Carboxy-2-hydroxy-4-methylpentanoate<=>2-Isopropylmaleate+H2OH2O | 3-Carboxy-2-hydroxy-4-methylpentanoate_C7H10O5 <-> H2O H2O_H2O + 2-Isopropylmaleate_C7H8O4 | 4 | 4.2.1.33 | PP_1986 | -
(R)-2,3-Dihydroxy-3-methylbutanoate=>3-Methyl-2-oxobutanoate+H2OH2O | (R)-2,3-Dihydroxy-3-methylbutanoate_C5H9O4 -> H2O H2O_H2O + 3-Methyl-2-oxobutanoate_C5H7O3 | 4 | 4.2.1.9 | PP_5128 | -
H2OH2O+(S)-3-Hydroxyisobutyryl-CoA=>3-Hydroxy-2-methylpropanoate+H++CoenzymeA | H2O H2O_H2O + (S)-3-Hydroxyisobutyryl-CoA_C25H38N7O18P3S -> 3-Hydroxy-2-methylpropanoate_C4H7O3 + Coenzyme A_C21H32N7O16P3S + H+_H | 4 | 3.1.2.4 | - | -
3-Hydroxy-2-methylpropanoate+Nicotinamideadeninedinucleotide=>(S)-Methylmalonatesemialdehyde+H++Nicotinamideadeninedinucleotide-reduced | 3-Hydroxy-2-methylpropanoate_C4H7O3 + Nicotinamide adenine dinucleotide_C21H26N7O14P2 -> (S)-Methylmalonate semialdehyde_C4H5O3 + Nicotinamide adenine dinucleotide - reduced_C21H27N7O14P2 + H+_H | 4 | 1.1.1.35 | PP_4666 | -